Reactions with no subsystem in an organism or community that the file does not name
Subsystem of target_model_Cluster04_nrps (kaist-sbml/gem), a genome-scale metabolic model of an organism or community that the file does not name. It holds 6 reactions and 12 genes.

reaction | equation | compartment | EC | gene rule | PMID
Cluster03_t1pks | 13 H+ + 12 Malonyl-CoA + Methoxymalonyl-[acp] + (S)-Methylmalonyl-CoA + 13 NADPH → 14 CoA + 6 H2O + Cluster03_t1pks + 14 Bicarbonate + 13 NADP+ | cytoplasm | - | SAP1_RS02590 and SAP1_RS02680 and SAP1_RS02595 and SAP1_RS02610 and SAP1_RS02555 and SAP1_RS02600 and SAP1_RS02615 and SAP1_RS02605 | -
Transport_Cluster03_t1pks | Cluster03_t1pks [cytoplasm] → Cluster03_t1pks [extracellular] | several | - | - | -
Ex_Cluster03_t1pks | Cluster03_t1pks + Cluster03 t1pks e → | extracellular | - | - | -
Cluster04_nrps | H+ + 2 ATP + NADPH + L-Glutamine + L-Lysine → 2 Diphosphate + 2 AMP + NADP+ + Cluster04_nrps + 2 H2O | cytoplasm | - | SAP1_RS03525 and SAP1_RS03490 and SAP1_RS03550 and SAP1_RS03535 | -
Transport_Cluster04_nrps | Cluster04_nrps [cytoplasm] → Cluster04_nrps [extracellular] | several | - | - | -
Ex_Cluster04_nrps | Cluster04_nrps + Cluster04 nrps e → | extracellular | - | - | -

Genes: SAP1_RS02590, SAP1_RS02680, SAP1_RS02595, SAP1_RS02610, SAP1_RS02555, SAP1_RS02600, SAP1_RS02615, SAP1_RS02605, SAP1_RS03525, SAP1_RS03490, SAP1_RS03550, SAP1_RS03535